Aminoacyl-tRNA biosynthesis in Escherichia coli (strain SE11)
Subsystem of Path2Models BMID000000141156, a genome-scale metabolic model of Escherichia coli (strain SE11). It holds 23 reactions and 51 genes.
The model assigns no subsystems; reactions are grouped by the KEGG pathway of their KEGG reaction, so a group may be only a fragment of its pathway. Arrows are two-way because the pipeline did not curate directions.

- H(+) + phosphate + L-selenocysteinyl-tRNA(Sec) ⇌ selenophosphate + L-seryl-tRNA(Sec) in the intracellular. selenophosphate:L-seryl-tRNASec selenium transferase (EC 2.9.1.1), encoded by ECSE_3868 or MetaCyc_GHUU_3935_MONOMER.
- H(+) + ATP + L-serine + tRNA(Sec) ⇌ diphosphate(3-) + AMP + L-seryl-tRNA(Sec) in the intracellular. L-serine:tRNASec ligase (AMP-forming) (EC 6.1.1.11), encoded by ECSE_0951 or MetaCyc_GHUU_975_MONOMER.
- ATP + L-glutamate + tRNA(Glu) ⇌ diphosphate(3-) + AMP + L-glutamyl-tRNA(Glu) in the intracellular. L-glutamate:tRNA(Glu) ligase (AMP-forming) (EC 6.1.1.17, 6.1.1.24), encoded by ECSE_2693 or MetaCyc_GHUU_2736_MONOMER.
- H(+) + diphosphate(3-) + AMP + L-isoleucyl-tRNA(Ile) ⇌ L-isoleucine zwitterion + ATP + tRNA(Ile) in the intracellular. L-Isoleucine:tRNA(Ile) ligase (AMP-forming) (EC 6.1.1.5), encoded by ECSE_0024 or MetaCyc_GHUU_24_MONOMER.
- H(+) + diphosphate(3-) + AMP + Asn-tRNA(Asn) ⇌ L-asparagine zwitterion + ATP + tRNA(Asn) in the intracellular. L-Asparagine:tRNA(Asn) ligase (AMP-forming) (EC 6.1.1.22), encoded by ECSE_0990 or MetaCyc_GHUU_1014_MONOMER.
- H(+) + diphosphate(3-) + AMP + L-histidyl-tRNA(His) ⇌ L-histidine zwitterion + ATP + tRNA(His) in the intracellular. L-Histidine:tRNA(His) ligase (AMP-forming) (EC 6.1.1.21), encoded by ECSE_2800 or MetaCyc_GHUU_2847_MONOMER.
- H(+) + diphosphate(3-) + AMP + L-phenylalanyl-tRNA(Phe) ⇌ ATP + tRNA(Phe) + L-phenylalanine in the intracellular. L-Phenylalanine:tRNA(Ala) ligase (AMP-forming) (EC 6.1.1.20), encoded by ECSE_1882 or ECSE_1883 or MetaCyc_GHUU_1912_MONOMER or MetaCyc_GHUU_1913_MONOMER.
- 2 H(+) + diphosphate(3-) + AMP + Arg-tRNA(Arg) ⇌ ATP + L-argininium(1+) + tRNA(Arg) in the intracellular. L-Arginine:tRNA(Arg) ligase (AMP-forming) (EC 6.1.1.19), encoded by ECSE_2111 or MetaCyc_GHUU_2142_MONOMER.
- H(+) + diphosphate(3-) + AMP + Gln-tRNA(Gln) ⇌ ATP + L-glutamine zwitterion + tRNA(Gln) in the intracellular. L-Glutamine:tRNA(Gln) ligase (AMP-forming) (EC 6.1.1.18), encoded by ECSE_0741 or MetaCyc_GHUU_757_MONOMER.
- H(+) + ATP + L-cysteine zwitterion + tRNA(Cys) ⇌ diphosphate(3-) + AMP + L-cysteinyl-tRNA(Cys) in the intracellular. L-Cysteine:tRNA(Cys) ligase (AMP-forming) (EC 6.1.1.16), encoded by ECSE_0551 or MetaCyc_GHUU_559_MONOMER.
- H(+) + diphosphate(3-) + AMP + glycyl-tRNA(Gly) ⇌ glycine + ATP + tRNA(Gly) in the intracellular. glycine:tRNA(Gly) ligase (AMP-forming) (EC 6.1.1.14), encoded by ECSE_3832 or ECSE_3833 or MetaCyc_GHUU_3899_MONOMER or MetaCyc_GHUU_3900_MONOMER.
- ATP + L-aspartate(1-) + tRNA(Asp) ⇌ diphosphate(3-) + AMP + L-aspartyl-tRNA(Asn) in the intracellular. L-Aspartate:tRNA(Asp) ligase (AMP-forming) (EC 6.1.1.12, 6.1.1.23), encoded by ECSE_2042 or MetaCyc_GHUU_2072_MONOMER.
- H(+) + diphosphate(3-) + AMP + L-seryl-tRNA(Ser) ⇌ ATP + L-serine + tRNA(Ser) in the intracellular. L-Serine:tRNA(Ser) ligase (AMP-forming) (EC 6.1.1.11), encoded by ECSE_0951 or MetaCyc_GHUU_975_MONOMER.
- H(+) + diphosphate(3-) + AMP + Met-tRNA(Met) ⇌ ATP + L-methionine zwitterion + tRNA(Met) in the intracellular. L-Methionine:tRNAMet ligase (AMP-forming) (EC 6.1.1.10), encoded by ECSE_2383 or MetaCyc_GHUU_2422_MONOMER.
- H(+) + diphosphate(3-) + AMP + L-valyl-tRNA(Val) ⇌ L-valine zwitterion + ATP + tRNA(Val) in the intracellular. L-Valine:tRNAVal ligase (AMP-forming) (EC 6.1.1.9), encoded by ECSE_4564 or MetaCyc_GHUU_4663_MONOMER.
- H(+) + diphosphate(3-) + AMP + Ala-tRNA(Ala) ⇌ ATP + L-alanine zwitterion + tRNA(Ala) in the intracellular. L-Alanine:tRNA(Ala) ligase (AMP-forming) (EC 6.1.1.7), encoded by ECSE_2945 or MetaCyc_GHUU_3001_MONOMER.
- H(+) + ATP + L-lysinium(1+) + MNXM95609 ⇌ diphosphate(3-) + AMP + L-lysyl-tRNA(Lys) in the intracellular. L-Lysine:tRNALys ligase (AMP-forming) (EC 6.1.1.6), encoded by ECSE_3153 or ECSE_4429 or ECSE_4457 or MetaCyc_GHUU_3209_MONOMER or MetaCyc_GHUU_4524_MONOMER or MetaCyc_GHUU_4553_MONOMER.
- H(+) + diphosphate(3-) + AMP + Leu-tRNA(Leu) ⇌ L-leucine zwitterion + ATP + tRNA(Leu) in the intracellular. L-Leucine:tRNA(Leu) ligase (AMP-forming) (EC 6.1.1.4), encoded by ECSE_0711 or MetaCyc_GHUU_720_MONOMER.
- H(+) + diphosphate(3-) + AMP + L-threonyl-tRNA(Thr) ⇌ L-threonine zwitterion + ATP + tRNA(Thr) in the intracellular. L-Threonine:tRNA(Thr) ligase (AMP-forming) (EC 6.1.1.3), encoded by ECSE_1887 or MetaCyc_GHUU_1917_MONOMER.
- H(+) + diphosphate(3-) + AMP + L-tryptophyl-tRNA(Trp) ⇌ ATP + tRNA(Trp) + L-tryptophan zwitterion in the intracellular. L-Tryptophan -tRNA(Trp) ligase (AMP-forming) (EC 6.1.1.2), encoded by ECSE_3645 or MetaCyc_GHUU_3711_MONOMER.
- H(+) + diphosphate(3-) + AMP + L-tyrosyl-tRNA(Tyr) ⇌ ATP + L-tyrosine zwitterion + tRNA(Tyr) in the intracellular. L-Tyrosine:tRNA(Tyr) ligase (AMP-forming) (EC 6.1.1.1), encoded by ECSE_1760 or MetaCyc_GHUU_1788_MONOMER.
- H(+) + diphosphate(3-) + AMP + L-prolyl-tRNA(Pro) ⇌ L-proline + ATP + tRNA(Pro) in the intracellular. L-proline:tRNA(Pro) ligase (AMP-forming) (EC 6.1.1.15), encoded by ECSE_0196 or MetaCyc_GHUU_196_MONOMER.
- (6S)-5,6,7,8-tetrahydrofolate + N-formylmethionyl-tRNA(fMet) ⇌ 10-formyltetrahydrofolate(2-) + Met-tRNA(Met) in the intracellular. 10-Formyltetrahydrofolate:L-methionyl-tRNA N-formyltransferase (EC 2.1.2.9), encoded by ECSE_3562.